One subsystem of AGORA2 Acinetobacter lwoffii NIPH 715, a genome-scale metabolic model of Acinetobacter lwoffii NIPH 715, version 2.01: 11 reactions and 10 genes.

1. 2-Oxo-2,5-dihydrofuran-5-acetate delta3-delat2-isomerase, EC 5.3.3.4
   Muconolactone ⇌ 5-Oxo-4,5-dihydrofuran-2-acetate  (cytosol)
   Genes: F980_RS07970
   MetaNetX MNXR3657

2. 3-oxoadipate enol-lactone hydrolase, EC 3.1.1.24
   5-Oxo-4,5-dihydrofuran-2-acetate + H2O → 3-Oxoadipate + H+  (cytosol)
   Genes: F980_RS08020
   MetaNetX MNXR4008

3. benzoate 1,2-dioxygenase, EC 1.14.12.10
   benzoate + H+ + NADH + O2 → cis-1,2-dihydroxycyclohexa-3,5-diene-1-carboxylate + NAD+  (cytosol)
   Genes: F980_RS07985 or F980_RS07980
   MetaNetX MNXR986

4. 1,2-dihydrodihydroxybenzoate dehydrogenase, EC 1.3.1.25
   cis-1,2-dihydroxycyclohexa-3,5-diene-1-carboxylate + NAD+ → Catechol + CO2 + H+ + NADH  (cytosol)
   Genes: F980_RS07995
   MetaNetX MNXR989

5. catechol 1,2-dioxygenase, EC 1.13.11.1
   Catechol + O2 → cis,cis-Muconate + H+  (cytosol)
   Genes: (WP_004731099.1 or F980_RS07975) or (F980_RS07975 or WP_004731099.1)
   MetaNetX MNXR1048

6. muconate cycloisomerase, EC 5.5.1.1
   cis,cis-Muconate + H+ ⇌ mucolactone  (cytosol)
   Genes: F980_RS07965
   MetaNetX MNXR3656

7. Benzoate 1,2-dioxygenase, NADP, EC 1.14.12.10
   benzoate + H+ + NADPH + O2 → cis-1,2-dihydroxycyclohexa-3,5-diene-1-carboxylate + NADP+  (cytosol)
   Genes: F980_RS07985 or F980_RS07980
   MetaNetX MNXR16233

8. 4-carboxymuconolactone decarboxylase, EC 4.1.1.44
   2-Carboxy-2,5-dihydro-5-oxofuran-2-acetate + H+ → 5-Oxo-4,5-dihydrofuran-2-acetate + CO2  (cytosol)
   Genes: F980_RS05075 or WP_004279588.1
   MetaNetX MNXR228

9. catechol:oxygen 1,2-oxidoreductase
   3-Chlorocatechol + O2 ⇌ 2-Chloro-cis,cis-muconate + 2 H+  (cytosol)
   Genes: WP_004731099.1 or F980_RS07975

10. catechol:oxygen 1,2-oxidoreductase
   O2 + 3,4,6-Trichlorocatechol ⇌ 2 H+ + 2,3,5-Trichloro-cis,cis-muconate  (cytosol)
   Genes: WP_004731099.1 or F980_RS07975

11. catechol 1,2-dioxygenase
   4-Chlorocatechol + O2 ⇌ 3-Chloro-cis,cis-muconate + 2 H+  (cytosol)
   Genes: WP_004731099.1 or F980_RS07975

Genes: F980_RS07970, F980_RS07985, F980_RS07980, F980_RS07995, WP_004731099.1, F980_RS07975, F980_RS05075, WP_004279588.1, F980_RS07965, F980_RS08020

Subsystem: Benzoate degradation